Phenylalanine metabolism in Staphylococcus aureus M0326
Subsystem of AGORA2 Staphylococcus aureus M0326, a genome-scale metabolic model of Staphylococcus aureus M0326, version 2.01. It holds 11 reactions and 11 genes.

1. 3-deoxy-D-arabino-heptulosonate 7-phosphate synthetase, EC 4.1.2.15
   D-Erythrose 4-phosphate + H2O + Phosphoenolpyruvate → 2-Dehydro-3-deoxy-D-arabino-heptonate 7-phosphate + phosphate  (cytosol)
   Genes: unknown gene and SYE_RS10410 and unknown gene

2. 3-dehydroquinate synthase, EC 4.2.3.4
   2-Dehydro-3-deoxy-D-arabino-heptonate 7-phosphate → 3-Dehydroquinate + phosphate  (cytosol)
   Genes: SYE_RS08880

3. 3-dehydroquinate dehydratase, irreversible, EC 4.2.1.10
   3-Dehydroquinate → 3-Dehydroshikimate + H2O  (cytosol)
   Genes: SYE_RS05695

4. shikimate dehydrogenase, EC 1.1.1.25
   3-Dehydroshikimate + H+ + NADPH ⇌ NADP+ + Shikimate  (cytosol)
   Genes: SYE_RS09765

5. shikimate kinase, EC 2.7.1.71
   ATP + Shikimate → ADP + H+ + Shikimate 5-phosphate  (cytosol)
   Genes: 1157020.3.1063_1.peg

6. 3-phosphoshikimate 1-carboxyvinyltransferase, EC 2.5.1.19
   Phosphoenolpyruvate + Shikimate 5-phosphate ⇌ 5-O-(1-Carboxyvinyl)-3-phosphoshikimate + phosphate  (cytosol)
   Genes: 1157020.3.936_6.peg

7. chorismate synthase, EC 4.2.3.5
   5-O-(1-Carboxyvinyl)-3-phosphoshikimate → chorismate + phosphate  (cytosol)
   Genes: 1157020.3.938.peg

8. chorismate mutase, EC 5.4.99.5
   chorismate → Prephenate  (cytosol)
   Genes: 1157020.3.1252_10.peg

9. L-arogenate:2-oxoglutarate aminotransferase, EC 2.6.1.57
   L-Arogenate + Oxaloacetate ⇌ L-aspartate + Prephenate  (cytosol)
   Genes: 1157020.3.1452_21.peg or 1157020.3.211_17.peg

10. prephenate dehydratase, EC 4.2.1.51
   H+ + Prephenate → CO2 + H2O + keto-phenylpyruvate  (cytosol)
   Genes: 1157020.3.1428_13.peg

11. Phenylalanine Transaminase, EC 2.6.1.1, 2.6.1.42, 2.6.1.5, 2.6.1.57, 2.6.1.58, 2.6.1.9
   2-Oxoglutarate + L-phenylalanine ⇌ L-glutamate + keto-phenylpyruvate  (cytosol)
   Genes: 1157020.3.1452_21.peg or 1157020.3.211_17.peg